Cardiolipin Biosynthesis CL(13:0/i-13:0/16:0/23:0) (SMP0271432)

Organism: Mus musculus
Category: Metabolite Pathway / Metabolic

Description:
Cardiolipin (CL) is an important component of the inner mitochondrial membrane where it constitutes about 20% of the total lipid composition. It is essential for the optimal function of numerous enzymes that are involved in mitochondrial energy metabolism (Wikipedia). Cardiolipin biosynthesis occurs mainly in the mitochondria, but there also exists an alternative synthesis route for CDP-diacylglycerol that takes place in the endoplasmic reticulum. This second route may supplement this pathway. All membrane-localized enzymes are coloured dark green in the image. First, dihydroxyacetone phosphate (or glycerone phosphate) from glycolysis is used by the cytosolic enzyme glycerol-3-phosphate dehydrogenase [NAD(+)] to synthesize sn-glycerol 3-phosphate. Second, the mitochondrial outer membrane enzyme glycerol-3-phosphate acyltransferase esterifies an acyl-group to the sn-1 position of sn-glycerol 3-phosphate to form 1-acyl-sn-glycerol 3-phosphate (lysophosphatidic acid or LPA). Third, the enzyme 1-acyl-sn-glycerol-3-phosphate acyltransferase converts LPA into phosphatidic acid (PA or 1,2-diacyl-sn-glycerol 3-phosphate) by esterifying an acyl-group to the sn-2 position of the glycerol backbone. PA is then transferred to the inner mitochondrial membrane to continue cardiolipin synthesis. Fourth, magnesium-dependent phosphatidate cytidylyltransferase catalyzes the conversion of PA into CDP-diacylglycerol. Fifth, CDP-diacylglycerol--glycerol-3-phosphate 3-phosphatidyltransferase synthesizes phosphatidylglycerophosphate (PGP). Sixth, phosphatidylglycerophosphatase and protein-tyrosine phosphatase dephosphorylates PGP to form phosphatidylglycerol (PG). Last, cardiolipin synthase catalyzes the synthesis of cardiolipin by transferring a phosphatidyl group from a second CDP-diacylglycerol to PG. It requires a divalent metal cation cofactor.

Reactions among these elements:
1. Dihydroxyacetone phosphate + NADH => Glycerol 3-phosphate + NAD; catalysed by Glycerol-3-phosphate dehydrogenase [NAD(+)], cytoplasmic (Gpd1)

Proteins:
Glycerol-3-phosphate dehydrogenase [NAD(+)], cytoplasmic (Gpd1, P13707); Glycerol-3-phosphate dehydrogenase [NAD(+)], cytoplasmic (Gpd1, Q5DTS5); 1-Acyl-sn-glycerol-3-phosphate acyltransferase epsilon (Agpat5, Q9D1E8); 1-acyl-sn-glycerol-3-phosphate acyltransferase epsilon (Agpat5, Q8CGN6); Phosphatidate cytidylyltransferase 2 (Cds2, Q99L43); Phosphatidate cytidylyltransferase 2 (Cds2, Q6NSU1); CDP-diacylglycerol--glycerol-3-phosphate 3-phosphatidyltransferase, mitochondrial (Pgs1, Q8BHF7); CDP-diacylglycerol--glycerol-3-phosphate 3-phosphatidyltransferase, mitochondrial (Pgs1, Q8R4R7); Phosphatidylglycerophosphatase and protein-tyrosine phosphatase 1 (Ptpmt1, Q66GT5); Phosphatidylglycerophosphatase and protein-tyrosine phosphatase 1 (Ptpmt1, Q9D622); Glycerol-3-phosphate acyltransferase; Cardiolipin synthase

Genes in the diagram:
Gpam, Crls1

Metabolites:
Coenzyme A; Cytidine monophosphate; Cytidine triphosphate; Dihydroxyacetone phosphate; Glycerol 3-phosphate; Hydrogen Ion; Isotridecanoyl-CoA; NAD; NADH; PG(16:0/16:0); Phosphate; Pyrophosphate; Tridecanoyl-CoA; Water

References:
PMID 3027100, PMID 3755721, PMID 3015943, PMID 1721057, PMID 16682971, PMID 16141072